Aminoacyl-tRNA biosynthesis - Methanobrevibacter sp. TLL-48-HuF1
KEGG pathway metv00970
Organism: Methanobrevibacter sp. TLL-48-HuF1 (Prokaryotes > Archaea > Methanobacteriota > Methanobrevibacter)
Derived from the reference map by orthology, which does not show that the pathway is active here.
Class: Genetic Information Processing > Translation

[Reactions]
  L-Tyrosine => L-Tyrosyl-tRNA(Tyr). ATP + L-Tyrosine + tRNA(Tyr) <=> AMP + Diphosphate + L-Tyrosyl-tRNA(Tyr) (R02918, EC 6.1.1.1). Catalysed by tyrosyl-tRNA synthetase: K4897_03075.
  L-Alanine => L-Alanyl-tRNA. ATP + L-Alanine + tRNA(Ala) <=> AMP + Diphosphate + L-Alanyl-tRNA (R03038, EC 6.1.1.7). Catalysed by alanyl-tRNA synthetase: alaS (K4897_03660).
  L-Arginine => L-Arginyl-tRNA(Arg). ATP + L-Arginine + tRNA(Arg) <=> AMP + Diphosphate + L-Arginyl-tRNA(Arg) (R03646, EC 6.1.1.19). Catalysed by arginyl-tRNA synthetase: argS (K4897_05220).
  L-Aspartate => L-Aspartyl-tRNA(Asn). ATP + L-Aspartate + tRNA(Asn) <=> AMP + Diphosphate + L-Aspartyl-tRNA(Asn) (R03647, EC 6.1.1.23). Catalysed by nondiscriminating aspartyl-tRNA synthetase: aspS (K4897_05170).
  L-Asparaginyl-tRNA(Asn) => L-Aspartyl-tRNA(Asn). L-Asparaginyl-tRNA(Asn) + L-Glutamate + Orthophosphate + ADP <=> L-Aspartyl-tRNA(Asn) + L-Glutamine + ATP + H2O (R04212, EC 6.3.5.6). Catalysed by aspartyl-tRNA(Asn)/glutamyl-tRNA(Gln) amidotransferase subunit A: gatA (K4897_05075); aspartyl-tRNA(Asn)/glutamyl-tRNA(Gln) amidotransferase subunit B: gatB (K4897_05935); aspartyl-tRNA(Asn)/glutamyl-tRNA(Gln) amidotransferase subunit C: gatC (K4897_01230).
  L-Cysteine => L-Cysteinyl-tRNA(Cys). ATP + L-Cysteine + tRNA(Cys) <=> AMP + Diphosphate + L-Cysteinyl-tRNA(Cys) (R03650, EC 6.1.1.16). Catalysed by cysteinyl-tRNA synthetase: cysS (K4897_01830).
  Glutaminyl-tRNA => L-Glutamyl-tRNA(Gln). Glutaminyl-tRNA + L-Glutamate + Orthophosphate + ADP <=> L-Glutamyl-tRNA(Gln) + L-Glutamine + ATP + H2O (R03905, EC 6.3.5.7). Catalysed by aspartyl-tRNA(Asn)/glutamyl-tRNA(Gln) amidotransferase subunit A: gatA; aspartyl-tRNA(Asn)/glutamyl-tRNA(Gln) amidotransferase subunit B: gatB; aspartyl-tRNA(Asn)/glutamyl-tRNA(Gln) amidotransferase subunit C: gatC; glutamyl-tRNA(Gln) amidotransferase subunit E: gatE (K4897_02190); glutamyl-tRNA(Gln) amidotransferase subunit D: gatD (K4897_02185).
  Glycine => Glycyl-tRNA(Gly). ATP + Glycine + tRNA(Gly) <=> AMP + Diphosphate + Glycyl-tRNA(Gly) (R03654, EC 6.1.1.14). Catalysed by glycyl-tRNA synthetase: glyS (K4897_02525).
  L-Histidine => L-Histidyl-tRNA(His). ATP + L-Histidine + tRNA(His) <=> AMP + Diphosphate + L-Histidyl-tRNA(His) (R03655, EC 6.1.1.21). Catalysed by histidyl-tRNA synthetase: hisS (K4897_05485).
  L-Isoleucine => L-Isoleucyl-tRNA(Ile). ATP + L-Isoleucine + tRNA(Ile) <=> AMP + Diphosphate + L-Isoleucyl-tRNA(Ile) (R03656, EC 6.1.1.5). Catalysed by isoleucyl-tRNA synthetase: ileS (K4897_04620).
  L-Leucine => L-Leucyl-tRNA. ATP + L-Leucine + tRNA(Leu) <=> AMP + Diphosphate + L-Leucyl-tRNA (R03657, EC 6.1.1.4). Catalysed by leucyl-tRNA synthetase: leuS (K4897_05535).
  L-Lysine => L-Lysyl-tRNA. ATP + L-Lysine + tRNA(Lys) <=> AMP + Diphosphate + L-Lysyl-tRNA (R03658, EC 6.1.1.6). Catalysed by lysyl-tRNA synthetase, class I: lysS (K4897_04385).
  L-Methionine => L-Methionyl-tRNA. ATP + L-Methionine + tRNA(Met) <=> AMP + Diphosphate + L-Methionyl-tRNA (R03659, EC 6.1.1.10). Catalysed by methionyl-tRNA synthetase: metG (K4897_00770).
  L-Phenylalanine => L-Phenylalanyl-tRNA(Phe). ATP + L-Phenylalanine + tRNA(Phe) <=> AMP + Diphosphate + L-Phenylalanyl-tRNA(Phe) (R03660, EC 6.1.1.20). Catalysed by phenylalanyl-tRNA synthetase alpha chain: K4897_08240; phenylalanyl-tRNA synthetase beta chain: pheT (K4897_01880).
  L-Proline => L-Prolyl-tRNA(Pro). ATP + L-Proline + tRNA(Pro) <=> AMP + Diphosphate + L-Prolyl-tRNA(Pro) (R03661, EC 6.1.1.15). Catalysed by prolyl-tRNA synthetase: proS (K4897_01930).
  L-Serine => L-Seryl-tRNA(Ser). ATP + L-Serine + tRNA(Ser) <=> AMP + Diphosphate + L-Seryl-tRNA(Ser) (R03662, EC 6.1.1.11). Catalysed by seryl-tRNA synthetase: serS (K4897_00080).
  L-Threonine => L-Threonyl-tRNA(Thr). ATP + L-Threonine + tRNA(Thr) <=> AMP + Diphosphate + L-Threonyl-tRNA(Thr) (R03663, EC 6.1.1.3). Catalysed by threonyl-tRNA synthetase: K4897_05315.
  L-Tryptophan => L-Tryptophanyl-tRNA(Trp). ATP + L-Tryptophan + tRNA(Trp) <=> AMP + Diphosphate + L-Tryptophanyl-tRNA(Trp) (R03664, EC 6.1.1.2). Catalysed by tryptophanyl-tRNA synthetase: K4897_01535.
  L-Valine => L-Valyl-tRNA(Val). ATP + L-Valine + tRNA(Val) <=> AMP + Diphosphate + L-Valyl-tRNA(Val) (R03665, EC 6.1.1.9). Catalysed by valyl-tRNA synthetase: K4897_01870.
  L-Aspartate => L-Aspartyl-tRNA(Asp). tRNA(Asp) + L-Aspartate + ATP <=> L-Aspartyl-tRNA(Asp) + Diphosphate + AMP (R05577, EC 6.1.1.23). Catalysed by nondiscriminating aspartyl-tRNA synthetase: aspS.
  L-Glutamate => L-Glutamyl-tRNA(Glu). tRNA(Glu) + L-Glutamate + ATP <=> L-Glutamyl-tRNA(Glu) + Diphosphate + AMP (R05578, EC 6.1.1.17). Catalysed by glutamyl-tRNA synthetase: K4897_08085.
  L-Serine => L-Seryl-tRNA(Sec). ATP + L-Serine + tRNA(Sec) <=> AMP + Diphosphate + L-Seryl-tRNA(Sec) (R08218, EC 6.1.1.11). Catalysed by seryl-tRNA synthetase: serS.
  L-Seryl-tRNA(Sec) => L-Selenocysteinyl-tRNA(Sec). L-Seryl-tRNA(Sec) + Selenophosphoric acid <=> L-Selenocysteinyl-tRNA(Sec) + Orthophosphate (R08219, EC 2.9.1.1). Catalysed by L-seryl-tRNA(Ser) seleniumtransferase: K4897_07675.
